A KEGG organism pathway
Organism: Listeria monocytogenes NE dc2014 (Prokaryotes > Bacteria > Bacilli > Listeria)
Genes are placed on KEGG's reference pathway by orthology. The organism may not use every step.

Genes:
  CQ02_01370: preprotein translocase subunit SecE [K03073]
  CQ02_12440: preprotein translocase subunit SecG [K03075]
  CQ02_13295: preprotein translocase subunit SecY [K03076]
  CQ02_09570: signal peptidase II [K03101; EC 3.4.23.36]
  CQ02_09355: signal recognition particle subunit SRP54 [K03106; EC 3.6.5.4]
  CQ02_09365: fused signal recognition particle receptor [K03110]
  CQ02_07840: preprotein translocase subunit YajC [K03210]
  CQ02_07830: SecD/SecF fusion protein [K12257]

Name of this pathway: Protein export - Listeria monocytogenes NE dc2014
KEGG pathway lmok03060
Class: Genetic Information Processing > Folding, sorting and degradation
